One subsystem of Andres (Talon-Jost/SynCom), a genome-scale metabolic model of an organism or community that the file does not name: 26 reactions and 4 genes.

- NAD + Glycerol <-> H+ + NADH + D-Glyceraldehyde in the cytosol. Glycerol:NAD+ oxidoreductase (EC 1.1.1.21, 1.1.1.139), encoded by gnl_DSMZ_unitig_0_quiver_consensus_1353390_1354496 or gnl_DSMZ_unitig_0_quiver_consensus_3168040_3167264.
- NADP + Glycerol <-> H+ + NADPH + D-Glyceraldehyde in the cytosol. Glycerol:NADP+ oxidoreductase (EC 1.1.1.2), encoded by gnl_DSMZ_unitig_0_quiver_consensus_1986969_1985962 or gnl_DSMZ_unitig_0_quiver_consensus_3168040_3167264.
- NADP + Xylitol <-> H+ + NADPH + Xylose in the cytosol. Xylitol:NADP+ oxidoreductase (EC 1.1.1.21, 1.1.1.139), encoded by gnl_DSMZ_unitig_0_quiver_consensus_3168040_3167264.
- NAD + L-Lyxitol <-> H+ + NADH + L-Arabinose in the cytosol. L-Arabitol:NAD+ 1-oxidoreductase (EC 1.1.1.21, 1.1.1.139), encoded by gnl_DSMZ_unitig_0_quiver_consensus_3168040_3167264.
- NADP + L-Lyxitol <-> H+ + NADPH + L-Arabinose in the cytosol. L-Arabitol:NADP+ 1-oxidoreductase (EC 1.1.1.21, 1.1.1.139), encoded by gnl_DSMZ_unitig_0_quiver_consensus_3168040_3167264.
- NADP + Sorbitol <-> H+ + D-Glucose + NADPH in the cytosol. D-Glucitol:NADP+ 1-oxidoreductase (EC 1.1.1.21, 1.1.1.139), encoded by gnl_DSMZ_unitig_0_quiver_consensus_3168040_3167264.
- NADP + 1,2-Propanediol <-> H+ + NADPH + Lactaldehyde in the cytosol. Propane-1,2-diol:NAD+ 1-oxidoreductase (EC 1.1.1.55), encoded by gnl_DSMZ_unitig_0_quiver_consensus_1987011_1985968 or gnl_DSMZ_unitig_0_quiver_consensus_3168040_3167264.
- NAD + Lactaldehyde <-> H+ + NADH + 2-Oxopropanal in the cytosol. Lactaldehyde:NAD+ 1-oxidoreductase (EC 1.1.1.21, 1.1.1.139), encoded by gnl_DSMZ_unitig_0_quiver_consensus_3168040_3167264.
- NAD + D-Lactaldehyde <-> H+ + NADH + 2-Oxopropanal in the cytosol. (R)-Lactaldehyde:NAD+ oxidoreductase (EC 1.1.1.21, 1.1.1.139), encoded by gnl_DSMZ_unitig_0_quiver_consensus_3168040_3167264.
- NAD + L-Lactaldehyde <-> H+ + NADH + 2-Oxopropanal in the cytosol. Lactaldehyde:NAD+ 1-oxidoreductase (EC 1.1.1.21, 1.1.1.139), encoded by gnl_DSMZ_unitig_0_quiver_consensus_3168040_3167264.
- NAD + Alditol <-> H+ + NADH + Aldose in the cytosol. Alditol:NAD+ 1-oxidoreductase (EC 1.1.1.21, 1.1.1.139), encoded by gnl_DSMZ_unitig_0_quiver_consensus_3168040_3167264.
- NADP + Alditol <-> H+ + NADPH + Aldose in the cytosol. Alditol:NADP+ 1-oxidoreductase (EC 1.1.1.21, 1.1.1.139), encoded by gnl_DSMZ_unitig_0_quiver_consensus_3168040_3167264.
- H+ + NADH + Galactose <-> NAD + Dulcose in the cytosol. galactitol:NAD+ 1-oxidoreductase (EC 1.1.1.21, 1.1.1.139), encoded by gnl_DSMZ_unitig_0_quiver_consensus_3168040_3167264.
- H+ + NADPH + Galactose <-> NADP + Dulcose in the cytosol. galactitol:NADP+ 1-oxidoreductase (EC 1.1.1.21, 1.1.1.139), encoded by gnl_DSMZ_unitig_0_quiver_consensus_3168040_3167264.
- H+ + NADH + beta D-Galactose <-> NAD + Dulcose in the cytosol. galactitol:NAD+ 1-oxidoreductase (EC 1.1.1.21, 1.1.1.139), encoded by gnl_DSMZ_unitig_0_quiver_consensus_3168040_3167264.
- H+ + NADH + alpha-D-Galactose <-> NAD + Dulcose in the cytosol. galactitol:NAD+ 1-oxidoreductase (EC 1.1.1.21, 1.1.1.139), encoded by gnl_DSMZ_unitig_0_quiver_consensus_3168040_3167264.
- H+ + NADPH + beta D-Galactose <-> NADP + Dulcose in the cytosol. galactitol:NADP+ 1-oxidoreductase (EC 1.1.1.21, 1.1.1.139), encoded by gnl_DSMZ_unitig_0_quiver_consensus_3168040_3167264.
- H+ + NADPH + alpha-D-Galactose <-> NADP + Dulcose in the cytosol. galactitol:NADP+ 1-oxidoreductase (EC 1.1.1.21, 1.1.1.139), encoded by gnl_DSMZ_unitig_0_quiver_consensus_3168040_3167264.
- NADP + Xylitol <-> H+ + NADPH + alpha-D-Xylose in the cytosol. xylitol:NADP+ oxidoreductase (EC 1.1.1.21, 1.1.1.139), encoded by gnl_DSMZ_unitig_0_quiver_consensus_3168040_3167264.
- NADP + Xylitol <-> H+ + NADPH + beta-D-Xylose in the cytosol. xylitol:NADP+ oxidoreductase (EC 1.1.1.21, 1.1.1.139), encoded by gnl_DSMZ_unitig_0_quiver_consensus_3168040_3167264.
- NAD + L-Lyxitol <-> H+ + NADH + beta-L-Arabinose in the cytosol. L-Arabitol:NAD+ 1-oxidoreductase (EC 1.1.1.21, 1.1.1.139), encoded by gnl_DSMZ_unitig_0_quiver_consensus_3168040_3167264.
- NADP + L-Lyxitol <-> H+ + NADPH + beta-L-Arabinose in the cytosol. L-Arabitol:NADP+ 1-oxidoreductase (EC 1.1.1.21, 1.1.1.139), encoded by gnl_DSMZ_unitig_0_quiver_consensus_3168040_3167264.
- NAD + L-Lyxitol <-> H+ + NADH + alpha-L-Arabinose in the cytosol. L-Arabitol:NAD+ 1-oxidoreductase (EC 1.1.1.21, 1.1.1.139), encoded by gnl_DSMZ_unitig_0_quiver_consensus_3168040_3167264.
- NADP + L-Lyxitol <-> H+ + NADPH + alpha-L-Arabinose in the cytosol. L-Arabitol:NADP+ 1-oxidoreductase (EC 1.1.1.21, 1.1.1.139), encoded by gnl_DSMZ_unitig_0_quiver_consensus_3168040_3167264.
- NADP + (2S)-propane-1,2-diol <-> H+ + NADPH + L-Lactaldehyde in the cytosol. Propane-1,2-diol:NAD+ 1-oxidoreductase (EC 1.1.1.55), encoded by gnl_DSMZ_unitig_0_quiver_consensus_1987011_1985968 or gnl_DSMZ_unitig_0_quiver_consensus_3168040_3167264.
- NADP + (R)-1,2-Propanediol <-> H+ + NADPH + D-Lactaldehyde in the cytosol. Propane-1,2-diol:NAD+ 1-oxidoreductase (EC 1.1.1.21, 1.1.1.139), encoded by gnl_DSMZ_unitig_0_quiver_consensus_3168040_3167264.

Genes: gnl_DSMZ_unitig_0_quiver_consensus_1353390_1354496, gnl_DSMZ_unitig_0_quiver_consensus_3168040_3167264, gnl_DSMZ_unitig_0_quiver_consensus_1986969_1985962, gnl_DSMZ_unitig_0_quiver_consensus_1987011_1985968

Subsystem: D-galactose degradation IV